Porphyrin and chlorophyll metabolism in an organism or community that the file does not name
Subsystem of soybeangeorge (diCenzo-Lab/011_2023_Soybean_FBA), a genome-scale metabolic model of an organism or community that the file does not name. It holds 4 reactions and 18 genes.
The model file names no subsystems; reactions are grouped by the subsystem or pathway that their identifiers have in BiGG, VMH, KEGG or MetaCyc, so a group may be only a fragment of its pathway.

- oxygen + 2 bilirubin -> 2 H2O + 2 biliverdin-IX-α in the cytosol. Bilirubin:oxygen oxidoreductase, encoded by GN7V-43887 or GN7V-60089.
- 2 S-adenosyl-L-methionine + uroporphyrinogen-III -> H+ + 2 S-adenosyl-L-homocysteine + precorrin-2 in the cytosol. S-Adenosyl-L-methionine:uroporphyrin-III C-methyltransferase, encoded by GN7V-60067 or GN7V-61636.
- 4 H+ + oxygen + 4 IRON(II) c -> 2 H2O + 4 Fe3+ in the cytosol. Fe(II):oxygen oxidoreductase, encoded by GN7V-41591 or GN7V-43350 or GN7V-43379 or GN7V-45771 or GN7V-49568 or GN7V-51568 or GN7V-53833 or GN7V-54857 or GN7V-55031 or GN7V-55789 or GN7V-56301 or GN7V-59599 or GN7V-63976 or GN7V-64348.
- hydroxymethylbilane -> H2O + uroporphyrinogen-I in the cytosol. rxn02265, no gene assigned.

Genes: GN7V-43887, GN7V-60089, GN7V-60067, GN7V-61636, GN7V-41591, GN7V-43350, GN7V-43379, GN7V-45771, GN7V-49568, GN7V-51568, GN7V-53833, GN7V-54857, GN7V-55031, GN7V-55789, GN7V-56301, GN7V-59599, GN7V-63976, GN7V-64348